Lactobacillus ruminis DPC 6832 (Tjmoutinho/Lactobacillus): Terpenoid backbone biosynthesis
Organism: Ligilactobacillus ruminis DPC 6832
6 reactions and 3 genes.
The model file names no subsystems; reactions are grouped by the subsystem or pathway that their identifiers have in BiGG, VMH, KEGG or MetaCyc, so a group may be only a fragment of its pathway.

1. ATP:(R)-mevalonate 5-phosphotransferase (rxn01607_c), EC 2.7.1.36
   ATP + Mevalonic acid <-> ADP + H+ + 5-phosphomevalonate  (cytosol)
   Genes: 1402208_._3_._peg_._588

2. (R)-Mevalonate:NAD+ oxidoreductase (CoA-acetylating) (rxn01500_c), EC 1.1.1.88
   2 NAD + CoA + Mevalonic acid <-> 2 NADH + 2 H+ + HMG-CoA  (cytosol)
   Genes: 1402208_._3_._peg_._337

3. Isopentenyl-diphosphate delta3-delta2-isomerase (rxn00830_c), EC 5.3.3.2
   DMAPP -> Isopentenyldiphosphate  (cytosol)

4. Dimethylallyl-diphosphate:isopentenyl-diphosphate (rxn01213_c), EC 2.5.1.1
   Isopentenyldiphosphate + DMAPP <-> PPi + H+ + Geranyldiphosphate  (cytosol)
   Genes: 1402208_._3_._peg_._157

5. Geranyl-diphosphate:isopentenyl-diphosphate geranyltrans-transferase (rxn01466_c), EC 2.5.1.10
   Isopentenyldiphosphate + Geranyldiphosphate <-> PPi + H+ + Farnesyldiphosphate  (cytosol)
   Genes: 1402208_._3_._peg_._157 or 1402208_._3_._peg_._157

6. Undecaprenyl diphosphate synthase (rxn09345_c), EC 2.5.1.31
   8 Isopentenyldiphosphate + Farnesyldiphosphate -> 8 PPi + 8 H+ + Bactoprenyl diphosphate  (cytosol)

Genes: 1402208_._3_._peg_._588, 1402208_._3_._peg_._337, 1402208_._3_._peg_._157